One subsystem of AGORA2 Actinobacillus pleuropneumoniae serovar 3 str JL03, a genome-scale metabolic model of Actinobacillus pleuropneumoniae serovar 3 str JL03, version 2.01: 9 reactions and 14 genes.

- Adenylyl-[ThiS protein] + S-sulfanylcysteine-[IscS protein] + NADPH <=> AMP + HS-[IscS protein] + NADP+ + Thiocarboxy-[ThiS protein] in the cytosol. tRNA uracil 4-sulfurtransferase, encoded by 434271.4.1087_21.peg.
- 1-deoxy-D-xylulose 5-phosphate + Iminoglycine + Thiocarboxy-[ThiS protein] <=> 2-[(2R,5Z)-2-Carboxy-4-methylthiazol-5(2H)-ylidene]ethyl phosphate + 2 H2O + H+ + [ThiS protein] in the cytosol. Thiazole synthase, encoded by 434271.4.527.peg or 434271.4.528.peg.
- ATP + L-cysteine + 1-deoxy-D-xylulose 5-phosphate + L-tyrosine => 4-Hydroxy-benzyl alcohol + 4-Methyl-5-(2-phosphoethyl)-thiazole + L-alanine + AMP + CO2 + H2O + H+ + Diphosphate in the cytosol. thiazole phosphate synthesis, encoded by unknown genes and WP_005615463.1 and APJL_RS02580 and unknown genes. MetaNetX MNXR69971.
- ATP + Thiamin => ADP + H+ + Thiamin monophosphate in the cytosol. thiamine kinase (EC 2.7.1.89), encoded by APJL_RS00645.
- ATP + Thiamin monophosphate => ADP + Thiamine diphosphate in the cytosol. thiamine-phosphate kinase (EC 2.7.4.16), encoded by WP_043947923.1 or APJL_RS01035.
- 2-Methyl-4-amino-5-hydroxymethylpyrimidine diphosphate + 4-Methyl-5-[2-(phosphonooxy)ethyl]-1,3-thiazole-2-carboxylate + 2 H+ <=> CO2 + Diphosphate + Thiamin monophosphate in the cytosol. Thiamine-phosphate diphosphorylase, encoded by 434271.4.534_5.peg or 434271.4.535_5.peg.
- H2O + Thiamin => 4-Amino-5-hydroxymethyl-2-methylpyrimidine + 4-Methyl-5-(2-hydroxyethyl)-thiazole + H+ in the cytosol. thiaminase (EC 3.5.99.2), encoded by APJL_RS09045 or WP_005602606.1. MetaNetX MNXR5106.
- 4-Amino-5-hydroxymethyl-2-methylpyrimidine + ATP => 4-Amino-2-methyl-5-phosphomethylpyrimidine + ADP + H+ in the cytosol. hydroxymethylpyrimidine kinase (ATP) (EC 2.7.1.49), encoded by APJL_RS02605. MetaNetX MNXR2985.
- 4-Amino-2-methyl-5-phosphomethylpyrimidine + ATP => 2-Methyl-4-amino-5-hydroxymethylpyrimidine diphosphate + ADP in the cytosol. phosphomethylpyrimidine kinase (EC 2.7.4.7), encoded by 434271.4.533_18.peg. MetaNetX MNXR69768.

Subsystem: Thiamine metabolism